# Cardiolipin Biosynthesis CL(a-13:0/17:0/18:0/23:0) (SMP0302242)

Organism: Mus musculus
Category: Metabolite Pathway / Metabolic

## Summary
Cardiolipin (CL) is an important component of the inner mitochondrial membrane where it constitutes about 20% of the total lipid composition. It is essential for the optimal function of numerous enzymes that are involved in mitochondrial energy metabolism (Wikipedia). Cardiolipin biosynthesis occurs mainly in the mitochondria, but there also exists an alternative synthesis route for CDP-diacylglycerol that takes place in the endoplasmic reticulum. This second route may supplement this pathway. All membrane-localized enzymes are coloured dark green in the image. First, dihydroxyacetone phosphate (or glycerone phosphate) from glycolysis is used by the cytosolic enzyme glycerol-3-phosphate dehydrogenase [NAD(+)] to synthesize sn-glycerol 3-phosphate. Second, the mitochondrial outer membrane enzyme glycerol-3-phosphate acyltransferase esterifies an acyl-group to the sn-1 position of sn-glycerol 3-phosphate to form 1-acyl-sn-glycerol 3-phosphate (lysophosphatidic acid or LPA). Third, the enzyme 1-acyl-sn-glycerol-3-phosphate acyltransferase converts LPA into phosphatidic acid (PA or 1,2-diacyl-sn-glycerol 3-phosphate) by esterifying an acyl-group to the sn-2 position of the glycerol backbone. PA is then transferred to the inner mitochondrial membrane to continue cardiolipin synthesis. Fourth, magnesium-dependent phosphatidate cytidylyltransferase catalyzes the conversion of PA into CDP-diacylglycerol. Fifth, CDP-diacylglycerol--glycerol-3-phosphate 3-phosphatidyltransferase synthesizes phosphatidylglycerophosphate (PGP). Sixth, phosphatidylglycerophosphatase and protein-tyrosine phosphatase dephosphorylates PGP to form phosphatidylglycerol (PG). Last, cardiolipin synthase catalyzes the synthesis of cardiolipin by transferring a phosphatidyl group from a second CDP-diacylglycerol to PG. It requires a divalent metal cation cofactor.

## References
PMID 3027100, PMID 3755721, PMID 3015943, PMID 1721057, PMID 16682971, PMID 16141072